Amino acids and related molecules in Pseudoramibacter alactolyticus ATCC 23263
Subsystem of EMBL GEMs Pseudoramibacter alactolyticus ATCC 23263, a genome-scale metabolic model of Pseudoramibacter alactolyticus ATCC 23263. It holds 12 reactions and 7 genes.
The model file names no subsystems; reactions are grouped by the subsystem or pathway that their identifiers have in BiGG, VMH, KEGG or MetaCyc, so a group may be only a fragment of its pathway.

reaction | equation | compartment | EC | gene rule | PMID
Tetrahydrodipicolinate acetyltransferase | Acetyl-CoA + H2O + 2,3,4,5-Tetrahydrodipicolinate -> CoA + N Acetyl L 2 amino 6 oxopimelate | cytosol | 2.3.1.-, 2.3.1.89 | - | -
Acetyl L L diaminopimelate aminotransferase | L-Glutamate + N Acetyl L 2 amino 6 oxopimelate -> 2-Oxoglutarate + N6 Acetyl LL 2 6 diaminopimelate | cytosol | - | - | -
N6 acetyl LL 2 6 diaminoheptanedioate amidohydrolase | H2O + N6 Acetyl LL 2 6 diaminopimelate <-> LL-2,6-Diaminoheptanedioate + Acetate | cytosol | - | HMPREF0721_RS00980 [WP_006597645_1] | -
2 3 diketo 5 methylthiopentyl 1 phosphate enolase | 2,3-diketo-5-methylthio-1-phosphopentane <-> H+ + 2 hydroxy 3 keto 5 methylthiopentenyl 1 phosphate | cytosol | 3.1.3.77, 5.3.2.5 | HMPREF0721_RS09920 [WP_006599629_1] | -
2 hydroxy 3 keto 5 methylthiopentenyl 1 phosphate phophatase | H2O + 2 hydroxy 3 keto 5 methylthiopentenyl 1 phosphate -> H+ + Phosphate + 1 2 dihydroxy 3 keto 5 methylthiopentene | cytosol | - | - | -
Imidazoleglycerol phosphate dehydratase | D-erythro-1-(Imidazol-4-yl)glycerol 3-phosphate + H+ -> H2O + 3-(Imidazol-4-yl)-2-oxopropyl phosphate | cytosol | 4.2.1.19 | hisB [WP_006598543_1] | -
Histidinol phosphate transaminase | L-Glutamate + 3-(Imidazol-4-yl)-2-oxopropyl phosphate -> 2-Oxoglutarate + H+ + L-Histidinol phosphate | cytosol | 2.6.1.9 | hisC [WP_006598542_1] or hisH [WP_006598544_1] | -
Phosphoribosyl AMP cyclohydrolase | H+ + H2O + 1-(5-Phosphoribosyl)-AMP -> 1-(5-Phosphoribosyl)-5-[(5-phosphoribosylamino)methylideneamino]imidazole-4-carboxamide | cytosol | 3.5.4.19 | hisIE [WP_006598547_1] | -
O succinylhomoserine lyase  methanethiol | O-Succinyl-L-homoserine + Methanethiol -> H+ + L-Methionine + Succinate | cytosol | 4.2.99.9 | - | -
L methionine R oxide  H2O2 | Hydrogen peroxide + L-Methionine -> H2O + L methionine R oxide | cytosol | - | msrB [WP_006598625_1] | -
L methionine R oxide reductase  trdrd | Reduced thioredoxin + L methionine R oxide -> H2O + L-Methionine + Oxidized thioredoxin | cytosol | - | msrB [WP_006598625_1] | -
2 keto 4 methylthiobutyrate transamination | L-Aspartate + 2-keto-4-methylthiobutyrate -> L-Methionine + Oxaloacetate | cytosol | - | - | -